Reactions with no subsystem in Escherichia coli P0301867 7
Subsystem of AGORA2 Escherichia coli P0301867 7, a genome-scale metabolic model of Escherichia coli P0301867 7, version 2.01. It holds 36 reactions and 11 genes.

1. ATP synthase (four protons for one ATP), periplasmatic
   ADP [cytosol] + 4 proton [periplasm] + hydrogenphosphate [cytosol] → ATP [cytosol] + Water [cytosol] + 3 proton [cytosol]

2. cytochrome oxidase bd (ubiquinol-8: 2 protons), periplasmatic
   2 proton [cytosol] + 0.5 O2 [cytosol] + Ubiquinol-8 [cytosol] → Water [cytosol] + 2 proton [periplasm] + Ubiquinone-8 [cytosol]

3. formate dehydrogenase (quinone-8: 2 protons), periplasmatic
   Formate [cytosol] + 3 proton [cytosol] + Ubiquinone-8 [cytosol] → Carbon dioxide [cytosol] + 2 proton [periplasm] + Ubiquinol-8 [cytosol]

4. FMNH2-dependent monooxygenase, EC 1.14.14.5
   Reduced FMN + Isethionic acid + O2 → FMN + glycolaldehyde + Water + proton + Sulfite  (cytosol)
   Genes: ECP03018677_RS05405

5. FMNH2-dependent monooxygenase (methanesulfonate), EC 1.14.14.34, 1.14.14.5, 1.14.14.
   Reduced FMN + methanesulfonate + O2 → formaldehyde + FMN + Water + proton + Sulfite  (cytosol)
   Genes: ECP03018677_RS05405

6. FMNH2-dependent monooxygenase (ethanesulfonate)
   ethanesulfonate + Reduced FMN + O2 → Acetaldehyde + FMN + Water + proton + Sulfite  (cytosol)
   Genes: ECP03018677_RS05405

7. FMNH2-dependent monooxygenase (butanesulfonate), EC 1.14.14.5
   butanesulfonate + Reduced FMN + O2 → Butanal + FMN + Water + proton + Sulfite  (cytosol)
   Genes: ECP03018677_RS05405

8. FMN-dependent monooxygenase (hexanesulfonate)
   Reduced FMN + hexanesulfonate + O2 → FMN + Water + proton + hexanal + Sulfite  (cytosol)
   Genes: ECP03018677_RS05405

9. FMNH2-dependent monooxygenase (sulfoacetate)
   Reduced FMN + O2 + sulfoacetate → FMN + glyoxylate + Water + proton + Sulfite  (cytosol)
   Genes: ECP03018677_RS05405

10. frdo, EC 1.18.1.2
   Reduced ferredoxin + Nicotinamide adenine dinucleotide phosphate → Oxidized ferredoxin + proton + Nicotinamide adenine dinucleotide phosphate - reduced  (cytosol)
   Genes: ECP03018677_RS22095

11. hydrogen:ferredoxin oxidoreductase, EC 1.12.7.2
   Reduced ferredoxin → Oxidized ferredoxin + Hydrogen  (cytosol)

12. hydrogenase (ubiquinone-8: 2 protons), periplasmatic
   Hydrogen [cytosol] + 2 proton [cytosol] + Ubiquinone-8 [cytosol] → 2 proton [periplasm] + Ubiquinol-8 [cytosol]

13. Hydrogenase (menaquinone8: 2 protons), periplasmatic
   Hydrogen [cytosol] + 2 proton [cytosol] + Menaquinone 8 [cytosol] → 2 proton [periplasm] + Menaquinol 8 [cytosol]

14. Cytochrome oxidase, proton pump (Menaquinol), periplasmatic
   4 proton [cytosol] + Menaquinol 8 [cytosol] + 0.5 O2 [cytosol] → Water [cytosol] + 4 proton [periplasm] + Menaquinone 8 [cytosol]

15. NADH dehydrogenase (menaquinone-8 & 0 protons), EC 1.6.5.3
   proton + Menaquinone 8 + Nicotinamide adenine dinucleotide - reduced → Menaquinol 8 + Nicotinamide adenine dinucleotide  (cytosol)
   Genes: ECP03018677_RS06435

16. cytochrome oxidase bd (menaquinol-8: 2 protons), periplasmatic
   2 proton [cytosol] + Menaquinol 8 [cytosol] + 0.5 O2 [cytosol] → Water [cytosol] + 2 proton [periplasm] + Menaquinone 8 [cytosol]

17. bio1
   0.0079397 10-Formyltetrahydrofolate + 0.0079397 2-Demethylmenaquinone 8 + 0.0079397 5-Methyltetrahydrofolate + 0.0079397 acyl carrier protein + 0.0018061 Peptidoglycan polymer (n subunits) + 0.0079397 Adenosylcobalamin + 0.26756 L-alanine + 0.0079397 S-Adenosyl-L-methionine + 0.1934 L-arginine + 0.14833 L-asparagine + 0.14833 L-aspartate + 41.2914 ATP + 0.0079397 calcium(2+) + 0.0079397 Chloride + 0.0085871 cardiolipin (tetraoctadecanoyl, n-C18:0) + 0.0085871 cardiolipin (14-methyl-hexadecanoyl, anteiso-C17) + 0.0085871 cardiolipin (15-methyl-hexadecanoyl, iso-C17) + 0.0079397 Coenzyme A + 0.0079397 Co2+ + 0.025039 core oligosaccharide lipid A + 0.026124 CTP + 0.0079397 Cu2+ + 0.056954 L-cysteine + 0.013248 dATP + 0.013625 dCTP + 0.013625 dGTP + DNA replication + 0.02504 dTDP-L-rhamnose + 0.013248 dTTP + 0.0079397 Flavin adenine dinucleotide oxidized + 0.0079397 Fe2+ + 0.0079397 Fe3+ + 0.261 L-glutamine + 0.261 L-glutamate + 0.40933 Glycine + 0.0079397 Reduced glutathione + 0.042403 GTP + 41.257 proton + 0.081948 L-histidine + 0.27043 L-isoleucine + 0.0079397 potassium + 0.02504 KDO(2)-lipid IV(A) with laurate + 0.34746 L-leucine + 0.3237 L-lysine + 0.1135 L-methionine + 0.0079397 magnesium + 0.0079397 Mn2+ + 0.0079397 Menaquinone 8 + 0.0079397 Nicotinamide adenine dinucleotide + 0.0079397 Nicotinamide adenine dinucleotide phosphate + 0.0085871 phosphatidylethanolamine (dioctadecanoyl, n-C18:0) + 0.0085871 Phosphatidylethanolamine (14-methyl-hexadecanoyl, anteiso-C17) + 0.0085871 Phosphatidylethanolamine (15-methyl-hexadecanoyl, iso-C17) + 0.0085871 Phosphatidylglycerol (dioctadecanoyl, n-C18:0) + 0.0085871 Phosphatidylglycerol (14-methyl-hexadecanoyl, anteiso-C17) + 0.0085871 Phosphatidylglycerol (15-methyl-hexadecanoyl, iso-C17) + 0.17619 L-phenylalanine + 0.0079397 Protoheme + 0.16103 L-proline + Protein biosynthesis + 0.0079397 Putrescine + 0.0079397 Pyridoxal 5-phosphate + 0.0079397 Ubiquinone-8 + 0.0079397 Riboflavin + RNA transcription + 0.21675 L-serine + 0.0079397 Siroheme + 0.0079397 sulfate + 0.0079397 Spermidine + 0.0079397 5,6,7,8-Tetrahydrofolate + 0.0079397 Thiamine diphosphate + 0.18684 L-threonine + 0.054496 L-tryptophan + 0.11104 L-tyrosine + 0.0018061 Undecaprenyl diphosphate + 0.028225 UTP + 0.30772 L-valine + 0.0079397 Zinc → 0.0072242 Peptidoglycan polymer (n-1 subunits) + 41.257 ADP + 0.0079397 apoprotein + Produced biomass + 0.0079397 Cobinamide + 0.0079397 5,6-Dimethylbenzimidazole + 45.354 Water + 41.2491 hydrogenphosphate + 0.18489 Diphosphate  (cytosol)

18. Dimethyl sulfoxide reductase (Menaquinol 8), EC 1.8.5.3
   Dimethyl sulfoxide + Menaquinol 8 → Dimethyl sulfide + Water + Menaquinone 8  (cytosol)
   Genes: ECP03018677_RS05200 and ECP03018677_RS05195 and ECP03018677_RS05205

19. Dimethyl sulfoxide reductase (Menaquinol), periplasmatic
   Dimethyl sulfoxide [periplasm] + Menaquinol 8 [cytosol] → Dimethyl sulfide [periplasm] + Water [periplasm] + Menaquinone 8 [cytosol]

20. Ammonia-forming cytochrome c nitrite reductase, periplasmic (Menaquinol), periplasmatic
   2 proton [periplasm] + 3 Menaquinol 8 [cytosol] + Nitrite [periplasm] → 2 Water [periplasm] + 3 Menaquinone 8 [cytosol] + Ammonium [periplasm]

21. Nitrate reductase (Menaquinol-8), periplasmatic
   2 proton [cytosol] + Menaquinol 8 [cytosol] + Nitrate [cytosol] → Water [cytosol] + 2 proton [periplasm] + Menaquinone 8 [cytosol] + Nitrite [cytosol]

22. Cytochrome c nitrite reductase, EC 1.7.2.2
   6 Ferricytochrome c + 2 Water + Ammonium ⇌ 6 Ferrocytochrome C + 8 proton + Nitrite  (cytosol)
   Genes: ECP03018677_RS22910

23. Respiratory nitrate reductase, periplasmic (Menaquinol), periplasmatic
   Menaquinol 8 [cytosol] + Nitrate [periplasm] → Water [periplasm] + Menaquinone 8 [cytosol] + Nitrite [periplasm]

24. Ammonia-forming cytochrome c nitrite reductase, periplasmic (Ubiquinol), periplasmatic
   2 proton [periplasm] + Nitrite [periplasm] + 3 Ubiquinol-8 [cytosol] → 2 Water [periplasm] + Ammonium [periplasm] + 3 Ubiquinone-8 [cytosol]

25. Trimethylamine N-oxide reductase (menaquinol 8), EC 1.6.6.9
   proton + Menaquinol 8 + Trimethylamine N-oxide → Water + Menaquinone 8 + trimethylamine  (cytosol)
   Genes: ECP03018677_RS05200 and ECP03018677_RS05195 and ECP03018677_RS05205

26. Trimethylamine N-oxide reductase menaquinol 8 (extracellular) irreversible, periplasmatic
   proton [periplasm] + Menaquinol 8 [cytosol] + Trimethylamine N-oxide [periplasm] → Water [periplasm] + Menaquinone 8 [cytosol] + trimethylamine [periplasm]

27. Trimethylamine N-oxide reductase demethylmenaquinol 8 (extracellular), periplasmatic
   2-Demethylmenaquinol 8 [cytosol] + proton [periplasm] + Trimethylamine N-oxide [periplasm] ⇌ 2-Demethylmenaquinone 8 [cytosol] + Water [periplasm] + trimethylamine [periplasm]

28. Hydrogenase (Demethylmenaquinone-8: 2 protons), EC 1.12.99.6
   2-Demethylmenaquinone 8 + Hydrogen → 2-Demethylmenaquinol 8  (cytosol)
   Genes: (ECP03018677_RS05605 or ECP03018677_RS16635) and (ECP03018677_RS16650 or ECP03018677_RS05600)

29. Dimethyl sulfoxide reductase (Demethylmenaquinol 8), EC 1.8.5.3
   2-Demethylmenaquinol 8 + Dimethyl sulfoxide → 2-Demethylmenaquinone 8 + Dimethyl sulfide + Water  (cytosol)
   Genes: ECP03018677_RS05200 and ECP03018677_RS05205 and ECP03018677_RS05195

30. NADH dehydrogenase (demethylmenaquinone-8 & 0 protons), EC 1.6.5.3
   2-Demethylmenaquinone 8 + proton + Nicotinamide adenine dinucleotide - reduced → 2-Demethylmenaquinol 8 + Nicotinamide adenine dinucleotide  (cytosol)
   Genes: ECP03018677_RS06435

31. Dimethyl sulfoxide reductase (2-demethylmenaquinone), periplasmatic
   2-Demethylmenaquinol 8 [cytosol] + Dimethyl sulfoxide [periplasm] → 2-Demethylmenaquinone 8 [cytosol] + Dimethyl sulfide [periplasm] + Water [periplasm]

32. Trimethylamine N-oxide reductase (demethylmenaquinol 8), EC 1.6.6.9
   2-Demethylmenaquinol 8 + proton + Trimethylamine N-oxide → 2-Demethylmenaquinone 8 + Water + trimethylamine  (cytosol)
   Genes: ECP03018677_RS05205 and ECP03018677_RS05195 and ECP03018677_RS05200

33. NADH dehydrogenase (ubiquinone-8 ), EC 1.6.5.3
   proton + Nicotinamide adenine dinucleotide - reduced + Ubiquinone-8 → Nicotinamide adenine dinucleotide + Ubiquinol-8  (cytosol)
   Genes: ECP03018677_RS06435

34. NADH dehydrogenase (ubiquinone-8 & 3.5 protons), periplasmatic
   4.5 proton [cytosol] + Nicotinamide adenine dinucleotide - reduced [cytosol] + Ubiquinone-8 [cytosol] → 3.5 proton [periplasm] + Nicotinamide adenine dinucleotide [cytosol] + Ubiquinol-8 [cytosol]

35. Nitrate reductase (Ubiquinol-8), periplasmatic
   2 proton [cytosol] + Nitrate [cytosol] + Ubiquinol-8 [cytosol] → Water [cytosol] + 2 proton [periplasm] + Nitrite [cytosol] + Ubiquinone-8 [cytosol]

36. Respiratory nitrate reductase, periplasmic (Ubiquinol), periplasmatic
   Nitrate [periplasm] + Ubiquinol-8 [cytosol] → Water [periplasm] + Nitrite [periplasm] + Ubiquinone-8 [cytosol]

Genes: ECP03018677_RS05200, ECP03018677_RS05195, ECP03018677_RS05205, ECP03018677_RS05405, ECP03018677_RS22095, ECP03018677_RS05605, ECP03018677_RS16635, ECP03018677_RS16650, ECP03018677_RS05600, ECP03018677_RS06435, ECP03018677_RS22910